S30_minglc_871_04-11-2021 (andreas-wagner-uzh/community-assembly-2022): Propanoate metabolism
Organism: an organism or community that the file does not name
6 reactions.
The model file names no subsystems; reactions are grouped by the subsystem or pathway that their identifiers have in BiGG, VMH, KEGG or MetaCyc, so a group may be only a fragment of its pathway.

1. Lactoyl-CoA hydro-lyase (R02963)
   H2O + Acrylyl-CoA => Lactoyl-CoA  (cytosol)

2. Acetyl-CoA:propanoate CoA-transferase (R01449)
   ppa + Lactoyl-CoA <=> Propionyl-CoA + lac-L  (cytosol)

3. Propinol adenylate:CoA ligase (AMP-forming) (R00926)
   CoA + Propionyladenylate <=> AMP + Propionyl-CoA  (cytosol)

4. Propane-1,2-diol:NAD+ oxidoreductase (R02257)
   NAD + 1,2-Propanediol <=> NADH + H+ + lald-L  (cytosol)

5. Propanoate:CoA ligase (AMP-forming) (R01354)
   ATP + ppa <=> PPi + Propionyladenylate  (cytosol)

6. Malonyl-CoA:pyruvate carboxyltransferase (R00353)
   Pyruvate + Malonyl-CoA <=> Acetyl-CoA + Oxaloacetate  (cytosol)